# Cardiolipin Biosynthesis CL(18:2(9Z,12Z)/20:3(11Z,14Z,17Z)/18:4(6Z,9Z,12Z,15Z)/16:1(9Z)) (PW338092)

Organism: Mus musculus
Category: Metabolic
Propagated by homology from PW249872

## Summary
Cardiolipin (CL) is an important component of the inner mitochondrial membrane where it constitutes about 20% of the total lipid composition. It is essential for the optimal function of numerous enzymes that are involved in mitochondrial energy metabolism (Wikipedia). Cardiolipin biosynthesis occurs mainly in the mitochondria, but there also exists an alternative synthesis route for CDP-diacylglycerol that takes place in the endoplasmic reticulum. This second route may supplement this pathway. All membrane-localized enzymes are coloured dark green in the image. First, dihydroxyacetone phosphate (or glycerone phosphate) from glycolysis is used by the cytosolic enzyme glycerol-3-phosphate dehydrogenase [NAD(+)] to synthesize sn-glycerol 3-phosphate. Second, the mitochondrial outer membrane enzyme glycerol-3-phosphate acyltransferase esterifies an acyl-group to the sn-1 position of sn-glycerol 3-phosphate to form 1-acyl-sn-glycerol 3-phosphate (lysophosphatidic acid or LPA). Third, the enzyme 1-acyl-sn-glycerol-3-phosphate acyltransferase converts LPA into phosphatidic acid (PA or 1,2-diacyl-sn-glycerol 3-phosphate) by esterifying an acyl-group to the sn-2 position of the glycerol backbone. PA is then transferred to the inner mitochondrial membrane to continue cardiolipin synthesis. Fourth, magnesium-dependent phosphatidate cytidylyltransferase catalyzes the conversion of PA into CDP-diacylglycerol. Fifth, CDP-diacylglycerol--glycerol-3-phosphate 3-phosphatidyltransferase synthesizes phosphatidylglycerophosphate (PGP). Sixth, phosphatidylglycerophosphatase and protein-tyrosine phosphatase dephosphorylates PGP to form phosphatidylglycerol (PG). Last, cardiolipin synthase catalyzes the synthesis of cardiolipin by transferring a phosphatidyl group from a second CDP-diacylglycerol to PG. It requires a divalent metal cation cofactor.

## Reactions among these elements
1. Dihydroxyacetone phosphate + NADH => Glycerol 3-phosphate + NAD; enzyme: Glycerol-3-phosphate dehydrogenase [NAD(+)], cytoplasmic (Gpd1)
2. Linoleoyl-CoA + Glycerol 3-phosphate => Coenzyme A + LysoPA(18:2(9Z,12Z)/0:0); enzyme: Glycerol-3-phosphate acyltransferase (Gpam), glycerol-3-phosphate acyltransferase

## Proteins
Glycerol-3-phosphate dehydrogenase [NAD(+)], cytoplasmic (Gpd1, P13707); Glycerol-3-phosphate dehydrogenase [NAD(+)], cytoplasmic (Gpd1, Q5DTS5); 1-Acyl-sn-glycerol-3-phosphate acyltransferase epsilon (Agpat5, Q9D1E8); 1-acyl-sn-glycerol-3-phosphate acyltransferase epsilon (Agpat5, Q8CGN6); Phosphatidate cytidylyltransferase 2 (Cds2, Q99L43); Phosphatidate cytidylyltransferase 2 (Cds2, Q6NSU1); CDP-diacylglycerol--glycerol-3-phosphate 3-phosphatidyltransferase, mitochondrial (Pgs1, Q8BHF7); CDP-diacylglycerol--glycerol-3-phosphate 3-phosphatidyltransferase, mitochondrial (Pgs1, Q8R4R7); Phosphatidylglycerophosphatase and protein-tyrosine phosphatase 1 (Ptpmt1, Q66GT5); Phosphatidylglycerophosphatase and protein-tyrosine phosphatase 1 (Ptpmt1, Q9D622); Glycerol-3-phosphate acyltransferase; Cardiolipin synthase

## Genes in the diagram
Gpam, Crls1

## Metabolites
Coenzyme A; Cytidine monophosphate; Cytidine triphosphate; Dihydroxyacetone phosphate; Eicosatrienoyl-CoA; Glycerol 3-phosphate; Hydrogen Ion; Linoleoyl-CoA; LysoPA(18:2(9Z,12Z)/0:0); NAD; NADH; PG(16:0/16:0); Phosphate; Pyrophosphate; Water